UDP-N-acetyl-D-glucosamine biosynthesis I in an organism or community that the file does not name
Subsystem of output_pathwaytools_HS (PaulineGHG/aucomana), a genome-scale metabolic model of an organism or community that the file does not name. It holds 5 reactions and 4 genes.

1. glucose-6-phosphate isomerase (PGLUCISOM-RXN)
   D-glucopyranose 6-phosphate <=> β-D-fructofuranose 6-phosphate  (cytosol)
   Genes: EcHS_A4264

2. glutamine-fructose-6-phosphate transaminase (isomerizing) (L-GLN-FRUCT-6-P-AMINOTRANS-RXN)
   β-D-fructofuranose 6-phosphate + L-glutamine <=> D-glucosamine 6-phosphate + L-glutamate  (cytosol)
   Genes: EcHS_A3944

3. phosphoglucosamine mutase (5.4.2.10-RXN)
   D-glucosamine 6-phosphate <=> α-D-glucosamine 1-phosphate  (cytosol)
   Genes: EcHS_A3368

4. UDP-N-acetylglucosamine diphosphorylase/glucosamine-1-phosphate N-acetyltransferase (2.3.1.157-RXN)
   acetyl-CoA + α-D-glucosamine 1-phosphate => N-acetyl-α-D-glucosamine 1-phosphate + CoA + H+  (cytosol)
   Genes: EcHS_A3945

5. UDP-N-acetylglucosamine diphosphorylase/glucosamine-1-phosphate N-acetyltransferase (NAG1P-URIDYLTRANS-RXN)
   UTP + H+ + N-acetyl-α-D-glucosamine 1-phosphate => UDP-N-acetyl-α-D-glucosamine + diphosphate  (cytosol)
   Genes: EcHS_A3945

Genes: EcHS_A3945, EcHS_A3368, EcHS_A3944, EcHS_A4264